SRR9274689.asm1 (Gibbons-Lab/2021_microbiome_course_data): Alternate Carbon, Levulinate Metabolism
Organism: an organism or community that the file does not name
7 reactions and 2 genes.
The model file names no subsystems; reactions are grouped by the subsystem or pathway that their identifiers have in BiGG, VMH, KEGG or MetaCyc, so a group may be only a fragment of its pathway.

reaction | equation | compartment | EC | gene rule | PMID
LEVUACOAL: Levulinate CoA ligase | 4 Oxopentanoate + ATP + CoA => 4 Oxopentanoyl CoA + AMP + Diphosphate | cytosol | - | k141_89_3 | -
4OXPTCOADHx: 4 Oxopentanoyl CoA 4 dehydrogenase (NAD) | 4 Oxopentanoyl CoA + H+ + NADH => 4 Hydroxypentanoyl CoA + NAD+ | cytosol | - | k141_99_25 | -
4HPTNCOAK: 4 Hydroxypentanoyl CoA kinase | 4 Hydroxypentanoyl CoA + ATP => 4 Phosphooxypentanoyl CoA + ADP + H+ | cytosol | - | - | -
4POPCOAM: 4 (Phosphooxy pentanoyl CoA mutase | 4 Phosphooxypentanoyl CoA => 3 Pentenoyl CoA + Phosphate | cytosol | - | - | -
4POPCOAM2: 4 (Phosphooxy pentanoyl CoA mutase | 3 Pentenoyl CoA <=> 2 Pentenoyl CoA | cytosol | - | - | -
4POPCOAM3: 4 (Phosphooxy pentanoyl CoA mutase | 2 Pentenoyl CoA + H2O => 3-Hydroxypentoyl-CoA | cytosol | - | - | -
4OXPTCOADHy: 4 Oxopentanoyl CoA 4 dehydrogenase (NADP) | 4 Oxopentanoyl CoA + H+ + NADPH => 4 Hydroxypentanoyl CoA + NADP+ | cytosol | - | k141_99_25 | -